Pathway: Microbial metabolism in diverse environments - Bacteroidetes bacterium
KEGG pathway bbau01120
Organism: Bacteroidetes bacterium (Prokaryotes > Bacteria > Bacteroidota > unclassified Bacteroidetes)
Genes are placed on KEGG's reference pathway by orthology. The organism may not use every step.
Class: Pathway map

Pentose phosphate pathway, non-oxidative phase, fructose-6P => ribose-5P (module M00007, complete in this genome)
(1) D-Fructose 6-phosphate + D-Glyceraldehyde 3-phosphate <=> D-Erythrose 4-phosphate + D-Xylulose 5-phosphate (R01067, EC 2.2.1.1). Catalysed by transketolase: AEM51_02530, AEM51_02540.
(2) D-Erythrose 4-phosphate + D-Fructose 6-phosphate <=> Sedoheptulose 7-phosphate + D-Glyceraldehyde 3-phosphate. Sedoheptulose 7-phosphate + D-Glyceraldehyde 3-phosphate <=> D-Erythrose 4-phosphate + D-Fructose 6-phosphate (R08575, EC 2.2.1.2). Catalysed by transaldolase: AEM51_11345.
(3) Sedoheptulose 7-phosphate + D-Glyceraldehyde 3-phosphate <=> D-Ribose 5-phosphate + D-Xylulose 5-phosphate (R01641, EC 2.2.1.1). Catalysed by transketolase: AEM51_02530, AEM51_02540.
(4) D-Xylulose 5-phosphate <=> D-Ribulose 5-phosphate. D-Ribulose 5-phosphate <=> D-Xylulose 5-phosphate (R01529, EC 5.1.3.1). Catalysed by ribulose-phosphate 3-epimerase: AEM51_10900.
(5) D-Ribulose 5-phosphate <=> D-Ribose 5-phosphate. D-Ribose 5-phosphate <=> D-Ribulose 5-phosphate (R01056, EC 5.3.1.6). Catalysed by ribose 5-phosphate isomerase B: AEM51_12990.

Reductive pentose phosphate cycle (Calvin cycle) (module M00165, partly present)
(1) CO2 + D-Ribulose 1,5-bisphosphate <=> 3-Phospho-D-glycerate. Reaction R00024. No gene is listed for this step.
(2) 3-Phospho-D-glycerate <=> 3-Phospho-D-glyceroyl phosphate. ATP + 3-Phospho-D-glycerate <=> ADP + 3-Phospho-D-glyceroyl phosphate (R01512, EC 2.7.2.3). Catalysed by phosphoglycerate kinase: pgk (AEM51_13290).
(3) 3-Phospho-D-glyceroyl phosphate <=> D-Glyceraldehyde 3-phosphate. D-Glyceraldehyde 3-phosphate + Orthophosphate + NAD+ <=> 3-Phospho-D-glyceroyl phosphate + NADH + H+ (R01061, EC 1.2.1.12). Catalysed by glyceraldehyde 3-phosphate dehydrogenase (phosphorylating): AEM51_13650.
(4) D-Glyceraldehyde 3-phosphate <=> Glycerone phosphate (R01015, EC 5.3.1.1). Catalysed by triosephosphate isomerase (TIM): AEM51_02055.
(5) D-Glyceraldehyde 3-phosphate + Glycerone phosphate <=> D-Fructose 1,6-bisphosphate. D-Fructose 1,6-bisphosphate <=> Glycerone phosphate + D-Glyceraldehyde 3-phosphate (R01068, EC 4.1.2.13). Catalysed by fructose-bisphosphate aldolase, class I: AEM51_00715.
(6) D-Fructose 1,6-bisphosphate <=> D-Fructose 6-phosphate. D-Fructose 1,6-bisphosphate + H2O <=> D-Fructose 6-phosphate + Orthophosphate (R00762, EC 3.1.3.11). Catalysed by fructose-1,6-bisphosphatase I: AEM51_03275.
(7) D-Fructose 6-phosphate + D-Glyceraldehyde 3-phosphate <=> D-Erythrose 4-phosphate + D-Xylulose 5-phosphate. Reaction R01067 (AEM51_02530, AEM51_02540), as in step 1 of module M00007.
(8) D-Erythrose 4-phosphate + Glycerone phosphate <=> Sedoheptulose 1,7-bisphosphate. Sedoheptulose 1,7-bisphosphate <=> Glycerone phosphate + D-Erythrose 4-phosphate (R01829, EC 4.1.2.13). Catalysed by fructose-bisphosphate aldolase, class I: AEM51_00715.
(9) From the product of step 7: D-Erythrose 4-phosphate + D-Fructose 6-phosphate <=> Sedoheptulose 7-phosphate + D-Glyceraldehyde 3-phosphate. Reaction R08575 (AEM51_11345), as in step 2 of module M00007.
(10) From the product of step 8: Sedoheptulose 1,7-bisphosphate <=> Sedoheptulose 7-phosphate. Reaction R01845. No gene is listed for this step.
(11) Sedoheptulose 7-phosphate + D-Glyceraldehyde 3-phosphate <=> D-Ribose 5-phosphate + D-Xylulose 5-phosphate. Reaction R01641 (AEM51_02530, AEM51_02540), as in step 3 of module M00007.
(12) D-Ribose 5-phosphate <=> D-Ribulose 5-phosphate. Reaction R01056 (AEM51_12990), as in step 5 of module M00007.
(13) From the product of step 11: D-Xylulose 5-phosphate <=> D-Ribulose 5-phosphate. Reaction R01529 (AEM51_10900), as in step 4 of module M00007.
(14) D-Ribulose 5-phosphate <=> D-Ribulose 1,5-bisphosphate. Reaction R01523. No gene is listed for this step.

Reductive citrate cycle (Arnon-Buchanan cycle) (module M00173, partly present)
(1) Acetyl-CoA <=> Pyruvate. 2 Reduced ferredoxin + Acetyl-CoA + CO2 + 2 H+ <=> 2 Oxidized ferredoxin + Pyruvate + CoA (R01196, EC 1.2.7.11). Catalysed by 2-oxoglutarate/2-oxoacid ferredoxin oxidoreductase subunit alpha: AEM51_01565; 2-oxoglutarate/2-oxoacid ferredoxin oxidoreductase subunit beta: AEM51_01560.
(2) Pyruvate <=> Phosphoenolpyruvate. Reaction R00199 or R00206. No gene is listed for this step.
(3) Phosphoenolpyruvate <=> Oxaloacetate. Reaction R00345. No gene is listed for this step.
(4) Oxaloacetate <=> (S)-Malate. (S)-Malate + NAD+ <=> Oxaloacetate + NADH + H+ (R00342, EC 1.1.1.37). Catalysed by malate dehydrogenase: AEM51_02085.
(5) (S)-Malate <=> Fumarate. (S)-Malate <=> Fumarate + H2O (R01082, EC 4.2.1.2). Catalysed by fumarate hydratase, class II: fumC (AEM51_11205).
(6) Fumarate <=> Succinate. Quinone + Succinate <=> Hydroquinone + Fumarate (R02164, EC 1.3.5.1). Catalysed by succinate dehydrogenase flavoprotein subunit: sdhA (AEM51_05830); succinate dehydrogenase iron-sulfur subunit: AEM51_05825; succinate dehydrogenase cytochrome b subunit: AEM51_05835.
(7) Succinate <=> Succinyl-CoA. ATP + Succinate + CoA <=> ADP + Orthophosphate + Succinyl-CoA (R00405, EC 6.2.1.5). Catalysed by succinyl-CoA synthetase alpha subunit: AEM51_01185; succinyl-CoA synthetase beta subunit: sucC (AEM51_08980).
(8) Succinyl-CoA <=> 2-Oxoglutarate. 2 Reduced ferredoxin + Succinyl-CoA + CO2 + 2 H+ <=> 2 Oxidized ferredoxin + 2-Oxoglutarate + CoA (R01197, EC 1.2.7.11, 1.2.7.3). Catalysed by 2-oxoglutarate/2-oxoacid ferredoxin oxidoreductase subunit alpha: AEM51_01565; 2-oxoglutarate/2-oxoacid ferredoxin oxidoreductase subunit beta: AEM51_01560.
(9) 2-Oxoglutarate <=> Isocitrate. Isocitrate + NADP+ <=> 2-Oxoglutarate + CO2 + NADPH + H+ (R00267, EC 1.1.1.42). Catalysed by isocitrate dehydrogenase: AEM51_02450, AEM51_04920, AEM51_13635.
(10) Isocitrate <=> cis-Aconitate. Isocitrate <=> cis-Aconitate + H2O (R01900, EC 4.2.1.3). Catalysed by aconitate hydratase: AEM51_11885.
(11) cis-Aconitate <=> Citrate. Citrate <=> cis-Aconitate + H2O (R01325, EC 4.2.1.3). Catalysed by aconitate hydratase: AEM51_11885.
(12) Citrate <=> (3S)-Citryl-CoA. Reaction R01322. No gene is listed for this step.
(13) (3S)-Citryl-CoA <=> Oxaloacetate + Acetyl-CoA. Reaction R00354. No gene is listed for this step.

Pentose phosphate pathway (Pentose phosphate cycle) (module M00004, partly present)
(1) beta-D-Glucose 6-phosphate <=> D-Glucono-1,5-lactone 6-phosphate. Reaction R02736 or R10907. No gene is listed for this step.
(2) D-Glucono-1,5-lactone 6-phosphate <=> 6-Phospho-D-gluconate. Reaction R02035. No gene is listed for this step.
(3) 6-Phospho-D-gluconate <=> D-Ribulose 5-phosphate. Reaction R01528 or R10221. No gene is listed for this step.
(4) D-Ribulose 5-phosphate <=> D-Xylulose 5-phosphate. Reaction R01529 (AEM51_10900), as in step 4 of module M00007.
(5) From the product of step 3: D-Ribulose 5-phosphate <=> D-Ribose 5-phosphate. Reaction R01056 (AEM51_12990), as in step 5 of module M00007.
(6) D-Ribose 5-phosphate + D-Xylulose 5-phosphate <=> Sedoheptulose 7-phosphate + D-Glyceraldehyde 3-phosphate. Reaction R01641 (AEM51_02530, AEM51_02540), as in step 3 of module M00007.
(7) Sedoheptulose 7-phosphate + D-Glyceraldehyde 3-phosphate <=> D-Erythrose 4-phosphate + D-Fructose 6-phosphate. Reaction R08575 (AEM51_11345), as in step 2 of module M00007.
(8) D-Erythrose 4-phosphate + D-Xylulose 5-phosphate <=> D-Fructose 6-phosphate + D-Glyceraldehyde 3-phosphate. Reaction R01067 (AEM51_02530, AEM51_02540), as in step 1 of module M00007.
(9) D-Fructose 6-phosphate <=> alpha-D-Glucose 6-phosphate. alpha-D-Glucose 6-phosphate <=> D-Fructose 6-phosphate (R13199, EC 5.3.1.9). Catalysed by glucose/mannose-6-phosphate isomerase: AEM51_01515.
(10) alpha-D-Glucose 6-phosphate <=> beta-D-Glucose 6-phosphate (R02739, EC 5.3.1.9). Catalysed by glucose/mannose-6-phosphate isomerase: AEM51_01515.

Coenzyme M biosynthesis (module M00358, partly present)
(1) Phosphoenolpyruvate <=> (2R)-O-Phospho-3-sulfolactate. (2R)-O-Phospho-3-sulfolactate <=> Sulfite + Phosphoenolpyruvate (R07476, EC 4.4.1.19). Catalysed by phosphosulfolactate synthase: AEM51_13675.
(2) (2R)-O-Phospho-3-sulfolactate <=> (2R)-3-Sulfolactate. (2R)-O-Phospho-3-sulfolactate + H2O <=> (2R)-3-Sulfolactate + Orthophosphate (R05789, EC 3.1.3.71). Catalysed by 2-phosphosulfolactate phosphatase: AEM51_02660.
(3) (2R)-3-Sulfolactate <=> 3-Sulfopyruvate. (2R)-3-Sulfolactate + NAD+ <=> 3-Sulfopyruvate + NADH + H+ (R07136, EC 1.1.1.37). Catalysed by malate dehydrogenase: AEM51_02085.
(4) 3-Sulfopyruvate <=> Sulfoacetaldehyde. Reaction R05774. No gene is listed for this step.
(5) Sulfoacetaldehyde <=> Coenzyme M. Reaction R09153. No gene is listed for this step.

Further reactions
- Acetyl-CoA <=> Malonyl-CoA. ATP + Acetyl-CoA + HCO3- <=> ADP + Orthophosphate + Malonyl-CoA (R00742, EC 6.4.1.2). Catalysed by acetyl-CoA carboxylase, biotin carboxylase subunit: AEM51_05490, AEM51_09415; acetyl-CoA carboxylase carboxyl transferase subunit alpha: AEM51_01595; acetyl-CoA carboxylase carboxyl transferase subunit beta: AEM51_00720; acetyl-CoA carboxylase biotin carboxyl carrier protein: AEM51_09410.
- 3-Hydroxypropionyl-CoA <=> Propenoyl-CoA. 3-Hydroxypropionyl-CoA <=> Propenoyl-CoA + H2O (R03045, EC 4.2.1.17). Catalysed by enoyl-CoA hydratase: AEM51_04750.
- Propanoyl-CoA <=> (S)-Methylmalonyl-CoA. ATP + Propanoyl-CoA + HCO3- <=> ADP + Orthophosphate + (S)-Methylmalonyl-CoA (R01859, EC 6.4.1.3). Catalysed by propionyl-CoA carboxylase beta subunit: AEM51_08795.
- (S)-Methylmalonyl-CoA <=> (R)-Methylmalonyl-CoA. (R)-Methylmalonyl-CoA <=> (S)-Methylmalonyl-CoA (R02765, EC 5.1.99.1). Catalysed by methylmalonyl-CoA/ethylmalonyl-CoA epimerase: AEM51_05730.
- (R)-Methylmalonyl-CoA <=> Succinyl-CoA (R00833, EC 5.4.99.2). Catalysed by methylmalonyl-CoA mutase, N-terminal domain: AEM51_04255; methylmalonyl-CoA mutase, C-terminal domain: AEM51_13920.
- Crotonoyl-CoA <=> (S)-3-Hydroxybutanoyl-CoA. (S)-3-Hydroxybutanoyl-CoA <=> Crotonoyl-CoA + H2O (R03026, EC 4.2.1.17). Catalysed by enoyl-CoA hydratase: AEM51_04750.
- (S)-3-Hydroxybutanoyl-CoA <=> Acetoacetyl-CoA. (S)-3-Hydroxybutanoyl-CoA + NAD+ <=> Acetoacetyl-CoA + NADH + H+ (R01975, EC 1.1.1.35). Catalysed by 3-hydroxyacyl-CoA dehydrogenase: AEM51_04050.
- Acetoacetyl-CoA <=> Acetyl-CoA. 2 Acetyl-CoA <=> CoA + Acetoacetyl-CoA (R00238, EC 2.3.1.16, 2.3.1.9). Catalysed by acetyl-CoA C-acetyltransferase: AEM51_07445; acetyl-CoA acyltransferase: AEM51_04055.
- 2-Hydroxymuconate semialdehyde <=> 2-Hydroxymuconate. 2-Hydroxymuconate semialdehyde + NAD+ + H2O <=> 2-Hydroxymuconate + NADH + H+ (R02762, EC 1.2.1.85). Catalysed by aminomuconate-semialdehyde/2-hydroxymuconate-6-semialdehyde dehydrogenase: AEM51_05930.
- 2-Hydroxy-5-methyl-cis,cis-muconic semialdehyde <=> 2-Hydroxy-5-methyl-cis,cis-muconate. 2-Hydroxy-5-methyl-cis,cis-muconic semialdehyde + NAD+ + H2O <=> 2-Hydroxy-5-methyl-cis,cis-muconate + NADH + H+ (R05353, EC 1.2.1.85). Catalysed by aminomuconate-semialdehyde/2-hydroxymuconate-6-semialdehyde dehydrogenase: AEM51_05930.
- Acetoacetyl-CoA <=> (R)-3-Hydroxybutanoyl-CoA. (R)-3-Hydroxybutanoyl-CoA + NADP+ <=> Acetoacetyl-CoA + NADPH + H+ (R01977, EC 1.1.1.36). Catalysed by acetoacetyl-CoA reductase: AEM51_13715.
- (2S)-Ethylmalonyl-CoA <=> (2R)-Ethylmalonyl-CoA (R09979, EC 5.1.99.1). Catalysed by methylmalonyl-CoA/ethylmalonyl-CoA epimerase: AEM51_05730.
- Oxaloacetate + Acetyl-CoA <=> Citrate. Citrate + CoA <=> Acetyl-CoA + H2O + Oxaloacetate (R00351, EC 2.3.3.1). Catalysed by citrate synthase: AEM51_11975.
- Isocitrate <=> Oxalosuccinate. Isocitrate + NADP+ <=> Oxalosuccinate + NADPH + H+ (R01899, EC 1.1.1.42). Catalysed by isocitrate dehydrogenase: AEM51_02450, AEM51_04920, AEM51_13635.
- Oxalosuccinate <=> 2-Oxoglutarate. Oxalosuccinate <=> 2-Oxoglutarate + CO2 (R00268, EC 1.1.1.42). Catalysed by isocitrate dehydrogenase: AEM51_02450, AEM51_04920, AEM51_13635.
- 5-Oxopentanoate <=> Glutarate. 5-Oxopentanoate + NAD+ + H2O <=> Glutarate + NADH + H+ (R02401, EC 1.2.1.20). Catalysed by succinate-semialdehyde dehydrogenase / glutarate-semialdehyde dehydrogenase: AEM51_02555.
- (S)-2-Hydroxyglutarate <=> 2-Oxoglutarate. (S)-2-Hydroxyglutarate + Quinone <=> 2-Oxoglutarate + Hydroquinone (R12217, EC 1.1.5.13). Catalysed by (S)-2-hydroxyglutarate dehydrogenase: AEM51_05980.
- Glutaryl-CoA <=> Crotonoyl-CoA. Glutaryl-CoA + Electron-transferring flavoprotein <=> Crotonoyl-CoA + Reduced electron-transferring flavoprotein + CO2 (R02488, EC 1.3.8.6). Catalysed by glutaryl-CoA dehydrogenase: AEM51_03505.
- L-2-Aminoadipate 6-semialdehyde <=> L-2-Aminoadipate (R13037). Catalysed by L-aminoadipate-semialdehyde dehydrogenase: AEM51_13660.
- Glycine <=> L-Serine. 5,10-Methylenetetrahydrofolate + Glycine + H2O <=> Tetrahydrofolate + L-Serine (R00945, EC 2.1.2.1). Catalysed by glycine hydroxymethyltransferase: glyA (AEM51_00865).
- 2-Phospho-D-glycerate <=> Phosphoenolpyruvate. 2-Phospho-D-glycerate <=> Phosphoenolpyruvate + H2O (R00658, EC 4.2.1.11). Catalysed by enolase 1/2/3: eno (AEM51_09645).
- Phenylacetyl-CoA <=> 2-(1,2-Epoxy-1,2-dihydrophenyl)acetyl-CoA. Phenylacetyl-CoA + Oxygen + NADPH + H+ <=> 2-(1,2-Epoxy-1,2-dihydrophenyl)acetyl-CoA + H2O + NADP+ (R09838, EC 1.14.13.149). Catalysed by ring-1,2-phenylacetyl-CoA epoxidase subunit PaaA: paaA (AEM51_13705); ring-1,2-phenylacetyl-CoA epoxidase subunit PaaB: AEM51_13700; ring-1,2-phenylacetyl-CoA epoxidase subunit PaaC: AEM51_13695; ring-1,2-phenylacetyl-CoA epoxidase subunit PaaD: AEM51_12870.
- 2-(1,2-Epoxy-1,2-dihydrophenyl)acetyl-CoA <=> 2-Oxepin-2(3H)-ylideneacetyl-CoA (R09837, EC 5.3.3.18). Catalysed by 2-(1,2-epoxy-1,2-dihydrophenyl)acetyl-CoA isomerase: AEM51_14165.
- 3-Oxo-5,6-dehydrosuberyl-CoA <=> 5-Carboxy-2-pentenoyl-CoA. 3-Oxo-5,6-dehydrosuberyl-CoA + CoA <=> 5-Carboxy-2-pentenoyl-CoA + Acetyl-CoA (R09839, EC 2.3.1.223). Catalysed by 2-(1,2-epoxy-1,2-dihydrophenyl)acetyl-CoA isomerase: AEM51_14165.
- 5-Carboxy-2-pentenoyl-CoA <=> (3S)-3-Hydroxyadipyl-CoA. 5-Carboxy-2-pentenoyl-CoA + H2O <=> (3S)-3-Hydroxyadipyl-CoA (R06942, EC 4.2.1.17). Catalysed by enoyl-CoA hydratase: AEM51_04750.
- (3S)-3-Hydroxyadipyl-CoA <=> 3-Oxoadipyl-CoA. (3S)-3-Hydroxyadipyl-CoA + NAD+ <=> 3-Oxoadipyl-CoA + NADH + H+ (R06941, EC 1.1.1.157). Catalysed by 3-hydroxybutyryl-CoA dehydrogenase: AEM51_01095, AEM51_07940, AEM51_13250.
- 3-Oxoadipyl-CoA <=> Succinyl-CoA. Succinyl-CoA + Acetyl-CoA <=> CoA + 3-Oxoadipyl-CoA (R00829, EC 2.3.1.16). Catalysed by acetyl-CoA acyltransferase: AEM51_04055.
- Coenzyme M 7-mercaptoheptanoylthreonine-phosphate heterodisulfide <=> Coenzyme B + Coenzyme M. Coenzyme M 7-mercaptoheptanoylthreonine-phosphate heterodisulfide + Dihydromethanophenazine <=> Coenzyme B + Coenzyme M + Methanophenazine (R04540, EC 1.8.98.1). Catalysed by heterodisulfide reductase subunit D: AEM51_14180.
- Acetate <=> Acetyl-CoA. ATP + Acetate + CoA <=> AMP + Diphosphate + Acetyl-CoA (R00235, EC 6.2.1.1). Catalysed by acetyl-CoA synthetase: AEM51_08835.
- Formate + Tetrahydrofolate <=> 10-Formyltetrahydrofolate. Tetrahydrofolate + Formate + ATP <=> ADP + Orthophosphate + 10-Formyltetrahydrofolate (R00943, EC 6.3.4.3). Catalysed by formate--tetrahydrofolate ligase: AEM51_12045.
- 10-Formyltetrahydrofolate <=> 5,10-Methenyltetrahydrofolate. 5,10-Methenyltetrahydrofolate + H2O <=> 10-Formyltetrahydrofolate + H+ (R01655, EC 3.5.4.9). Catalysed by methylenetetrahydrofolate dehydrogenase (NADP+) / methenyltetrahydrofolate cyclohydrolase: AEM51_07235.
- 5,10-Methenyltetrahydrofolate <=> 5,10-Methylenetetrahydrofolate. 5,10-Methylenetetrahydrofolate + NADP+ <=> 5,10-Methenyltetrahydrofolate + NADPH (R01220, EC 1.5.1.5). Catalysed by methylenetetrahydrofolate dehydrogenase (NADP+) / methenyltetrahydrofolate cyclohydrolase: AEM51_07235.
- 5,10-Methylenetetrahydrofolate <=> 5-Methyltetrahydrofolate. 5-Methyltetrahydrofolate + NAD+ <=> 5,10-Methylenetetrahydrofolate + NADH + H+ (R07168, EC 1.5.1.54). Catalysed by methylenetetrahydrofolate reductase (NADH): AEM51_03450.
- L-Aspartate <=> 4-Phospho-L-aspartate. ATP + L-Aspartate <=> ADP + 4-Phospho-L-aspartate (R00480, EC 2.7.2.4). Catalysed by aspartate kinase: AEM51_03270.
- 4-Phospho-L-aspartate <=> L-Aspartate 4-semialdehyde. L-Aspartate 4-semialdehyde + Orthophosphate + NADP+ <=> 4-Phospho-L-aspartate + NADPH + H+ (R02291, EC 1.2.1.11). Catalysed by aspartate-semialdehyde dehydrogenase: AEM51_13180.
- D-Fructose 6-phosphate <=> D-Fructose 1,6-bisphosphate. ATP + D-Fructose 6-phosphate <=> ADP + D-Fructose 1,6-bisphosphate (R00756, EC 2.7.1.11). Catalysed by 6-phosphofructokinase 1: AEM51_06165.
- Oxaloacetate <=> Phosphoenolpyruvate. ATP + Oxaloacetate <=> ADP + Phosphoenolpyruvate + CO2 (R00341, EC 4.1.1.49). Catalysed by phosphoenolpyruvate carboxykinase (ATP): AEM51_08195.
- (S)-Malate <=> Pyruvate + CO2. (S)-Malate + NADP+ <=> Pyruvate + CO2 + NADPH + H+ (R00216, EC 1.1.1.40). Catalysed by malate dehydrogenase (oxaloacetate-decarboxylating)(NADP+): AEM51_13690.
- Thiosulfate <=> Tetrathionate. 2 Thiosulfate + 2 Ferricytochrome c <=> Tetrathionate + 2 Ferrocytochrome c (R00029, EC 1.8.2.2). Catalysed by thiosulfate dehydrogenase: AEM51_05670.
- Thiosulfate <=> Sulfate. Thiosulfate + 5 H2O + 8 Ferricytochrome c <=> 2 Sulfate + 8 Ferrocytochrome c + 10 H+ (R10151). Catalysed by S-sulfosulfanyl-L-cysteine sulfohydrolase: AEM51_05680.
- (Z)-But-2-ene-1,2,3-tricarboxylate <=> (2S,3R)-3-Hydroxybutane-1,2,3-tricarboxylate. (2S,3R)-3-Hydroxybutane-1,2,3-tricarboxylate <=> (Z)-But-2-ene-1,2,3-tricarboxylate + H2O (R04425, EC 4.2.1.99). Catalysed by aconitate hydratase A / 2-methylisocitrate dehydratase: AEM51_11885.
- Acetaldehyde <=> Acetate. Acetaldehyde + NAD+ + H2O <=> Acetate + NADH + H+ (R00710, EC 1.2.1.3). Catalysed by aldehyde dehydrogenase (NAD+): AEM51_01545.
- Fumarate + Acetoacetate <=> 4-Fumarylacetoacetate. Acetoacetate + Fumarate <=> 4-Fumarylacetoacetate + H2O (R01364, EC 3.7.1.2). Catalysed by fumarylacetoacetate (FAA) hydrolase: AEM51_03420.
- Pyruvate <=> Phosphoenolpyruvate. ATP + Pyruvate <=> ADP + Phosphoenolpyruvate (R00200, EC 2.7.1.40). Catalysed by pyruvate kinase: AEM51_12980.
- Pyruvate <=> Acetyl-CoA. Pyruvate + CoA + NAD+ <=> Acetyl-CoA + CO2 + NADH + H+ (R00209, EC 1.2.1.104). Catalysed by pyruvate dehydrogenase E1 component subunit alpha: AEM51_13795; pyruvate dehydrogenase E1 component subunit beta: AEM51_02915; dihydrolipoyl dehydrogenase: AEM51_10635, AEM51_11925.
- Succinate semialdehyde <=> Succinate. Succinate semialdehyde + NAD+ + H2O <=> Succinate + NADH + H+ (R00713, EC 1.2.1.16). Catalysed by succinate-semialdehyde dehydrogenase / glutarate-semialdehyde dehydrogenase: AEM51_02555.
- Succinate semialdehyde <=> Succinate. Succinate semialdehyde + NADP+ + H2O <=> Succinate + NADPH + H+ (R00714, EC 1.2.1.16, 1.2.1.79). Catalysed by succinate-semialdehyde dehydrogenase / glutarate-semialdehyde dehydrogenase: AEM51_02555.
- (S)-3-Hydroxybutanoyl-CoA <=> Acetoacetyl-CoA. (S)-3-Hydroxybutanoyl-CoA + NADP+ <=> Acetoacetyl-CoA + NADPH + H+ (R01976, EC 1.1.1.157). Catalysed by 3-hydroxybutyryl-CoA dehydrogenase: AEM51_01095, AEM51_07940, AEM51_13250.
- L-Glutamate <=> 2-Oxoglutarate. L-Glutamate + NAD+ + H2O <=> 2-Oxoglutarate + Ammonia + NADH + H+ (R00243, EC 1.4.1.2). Catalysed by glutamate dehydrogenase: AEM51_00845.
- 2-Oxoglutarate <=> Succinyl-CoA. 2-Oxoglutarate + CoA + NAD+ <=> Succinyl-CoA + CO2 + NADH + H+ (R08549, EC 1.2.1.105). Catalysed by 2-oxoglutarate dehydrogenase E1 component: AEM51_00935; dihydrolipoyl dehydrogenase: AEM51_10635, AEM51_11925; 2-oxoglutarate dehydrogenase E2 component (dihydrolipoamide succinyltransferase): AEM51_04410, AEM51_12480.
- L-Glutamate <=> L-Glutamyl-tRNA(Glu). tRNA(Glu) + L-Glutamate + ATP <=> L-Glutamyl-tRNA(Glu) + Diphosphate + AMP (R05578, EC 6.1.1.17). Catalysed by glutamyl-tRNA synthetase: AEM51_13930.
- Hydroxymethylbilane <=> Uroporphyrinogen III. Hydroxymethylbilane <=> Uroporphyrinogen III + H2O (R03165, EC 4.2.1.75). Catalysed by uroporphyrinogen-III synthase: AEM51_10555.
- 3-Phospho-D-glycerate <=> 3-Phosphonooxypyruvate. 3-Phospho-D-glycerate + NAD+ <=> 3-Phosphonooxypyruvate + NADH + H+ (R01513, EC 1.1.1.95). Catalysed by D-3-phosphoglycerate dehydrogenase / 2-oxoglutarate reductase: AEM51_03930, AEM51_09955.
- D-Ribose 5-phosphate <=> 5-Phospho-alpha-D-ribose 1-diphosphate. ATP + D-Ribose 5-phosphate <=> AMP + 5-Phospho-alpha-D-ribose 1-diphosphate (R01049, EC 2.7.6.1). Catalysed by ribose-phosphate pyrophosphokinase: AEM51_02135.
- L-Serine <=> 5,10-Methylenetetrahydromethanopterin. L-Serine + 5,6,7,8-Tetrahydromethanopterin <=> 5,10-Methylenetetrahydromethanopterin + Glycine + H2O (R09099, EC 2.1.2.1). Catalysed by glycine hydroxymethyltransferase: glyA.
- 2-Phospho-D-glycerate <=> 3-Phospho-D-glycerate (R01518, EC 5.4.2.12). Catalysed by 2,3-bisphosphoglycerate-independent phosphoglycerate mutase: AEM51_11730.
- alpha-D-Glucose 6-phosphate <=> beta-D-Fructose 6-phosphate (R02740, EC 5.3.1.9). Catalysed by glucose/mannose-6-phosphate isomerase: AEM51_01515.
- Homogentisate <=> 4-Maleylacetoacetate. Homogentisate + Oxygen <=> 4-Maleylacetoacetate (R02519, EC 1.13.11.5). Catalysed by homogentisate 1,2-dioxygenase: AEM51_09515.
- L-Aspartate 4-semialdehyde <=> (2S,4S)-4-Hydroxy-2,3,4,5-tetrahydrodipicolinate. L-Aspartate 4-semialdehyde + Pyruvate <=> (2S,4S)-4-Hydroxy-2,3,4,5-tetrahydrodipicolinate + H2O (R10147, EC 4.3.3.7). Catalysed by 4-hydroxy-tetrahydrodipicolinate synthase: AEM51_05885.
- 3-Hydroxypimeloyl-CoA <=> 3-Oxopimeloyl-CoA. 3-Hydroxypimeloyl-CoA + NAD+ <=> 3-Oxopimeloyl-CoA + NADH + H+ (R05305, EC 1.1.1.35). Catalysed by 3-hydroxyacyl-CoA dehydrogenase: AEM51_04050.
- 3-Oxopimeloyl-CoA <=> Glutaryl-CoA. 3-Oxopimeloyl-CoA + CoA <=> Glutaryl-CoA + Acetyl-CoA (R05586, EC 2.3.1.16). Catalysed by acetyl-CoA acyltransferase: AEM51_04055.
- Ammonia <=> L-Glutamine. ATP + L-Glutamate + Ammonia <=> ADP + Orthophosphate + L-Glutamine (R00253, EC 6.3.1.2). Catalysed by glutamine synthetase: AEM51_01725.
- 3'-Phosphoadenylyl sulfate <=> Adenylyl sulfate. 3'-Phosphoadenylyl sulfate + H2O <=> Adenylyl sulfate + Orthophosphate (R00508, EC 3.1.3.7). Catalysed by bifunctional oligoribonuclease and PAP phosphatase NrnA: AEM51_13185.
- Thiosulfate <=> Sulfite. Thiosulfate + Cyanide ion <=> Sulfite + Thiocyanate (R01931, EC 2.8.1.1). Catalysed by thiosulfate sulfurtransferase: AEM51_05145, AEM51_05150.
- UDP-glucose <=> UDP-glucuronate. UDP-glucose + H2O + 2 NAD+ <=> UDP-glucuronate + 2 NADH + 2 H+ (R00286, EC 1.1.1.22). Catalysed by UDPglucose 6-dehydrogenase: AEM51_04550.
- Ethanol <=> Acetaldehyde. Ethanol + NADP+ <=> Acetaldehyde + NADPH + H+ (R00746, EC 1.1.1.2). Catalysed by alcohol dehydrogenase (NADP+): AEM51_05815.
- D-Fructose 1-phosphate <=> Glycerone phosphate. D-Fructose 1-phosphate <=> Glycerone phosphate + D-Glyceraldehyde (R02568, EC 4.1.2.13). Catalysed by fructose-bisphosphate aldolase, class I: AEM51_00715.
- Benzoyl phosphate <=> Benzoate. Benzoyl phosphate + H2O <=> Benzoate + Orthophosphate (R01421, EC 3.6.1.7). Catalysed by acylphosphatase: AEM51_08625.
- Pyridoxamine <=> Pyridoxal. Pyridoxamine + H2O + Oxygen <=> Pyridoxal + Ammonia + Hydrogen peroxide (R01710, EC 1.4.3.5). Catalysed by pyridoxamine 5'-phosphate oxidase: AEM51_10300.
- Pyridoxine <=> Pyridoxal. Pyridoxine + Oxygen <=> Pyridoxal + Hydrogen peroxide (R01711, EC 1.4.3.5). Catalysed by pyridoxamine 5'-phosphate oxidase: AEM51_10300.
- O-Phospho-L-homoserine <=> L-Threonine. O-Phospho-L-homoserine + H2O <=> L-Threonine + Orthophosphate (R01466, EC 4.2.3.1). Catalysed by threonine synthase: AEM51_13035.
- L-Homoserine <=> L-Aspartate 4-semialdehyde. L-Homoserine + NAD+ <=> L-Aspartate 4-semialdehyde + NADH + H+ (R01773, EC 1.1.1.3). Catalysed by homoserine dehydrogenase: AEM51_05615.
- L-Homoserine <=> L-Aspartate 4-semialdehyde. L-Homoserine + NADP+ <=> L-Aspartate 4-semialdehyde + NADPH + H+ (R01775, EC 1.1.1.3). Catalysed by homoserine dehydrogenase: AEM51_05615.
- L-Homoserine <=> O-Succinyl-L-homoserine. Succinyl-CoA + L-Homoserine <=> CoA + O-Succinyl-L-homoserine (R01777, EC 2.3.1.46). Catalysed by homoserine O-acetyltransferase/O-succinyltransferase: AEM51_05620.
- LL-2,6-Diaminoheptanedioate <=> meso-2,6-Diaminoheptanedioate (R02735, EC 5.1.1.7). Catalysed by diaminopimelate epimerase: AEM51_10115.
- meso-2,6-Diaminoheptanedioate <=> L-Lysine. meso-2,6-Diaminoheptanedioate <=> L-Lysine + CO2 (R00451, EC 4.1.1.20). Catalysed by diaminopimelate decarboxylase: AEM51_08910, AEM51_10135.
- D-Allose 6-phosphate <=> D-Allulose 6-phosphate (R09030, EC 5.3.1.6). Catalysed by ribose 5-phosphate isomerase B: AEM51_12990.
- 3-Hydroxy-3-(4-methylpent-3-en-1-yl)glutaryl-CoA <=> 7-Methyl-3-oxo-6-octenoyl-CoA. 3-Hydroxy-3-(4-methylpent-3-en-1-yl)glutaryl-CoA <=> 7-Methyl-3-oxo-6-octenoyl-CoA + Acetate (R08090, EC 4.1.3.4). Catalysed by hydroxymethylglutaryl-CoA lyase: AEM51_05260.
- 7-Methyl-3-oxo-6-octenoyl-CoA <=> 5-Methylhex-4-enoyl-CoA + Acetyl-CoA. 7-Methyl-3-oxo-6-octenoyl-CoA + CoA <=> 5-Methylhex-4-enoyl-CoA + Acetyl-CoA (R08091, EC 2.3.1.16). Catalysed by acetyl-CoA acyltransferase: AEM51_04055.
- (2E)-5-Methylhexa-2,4-dienoyl-CoA <=> 3-Hydroxy-5-methylhex-4-enoyl-CoA. (2E)-5-Methylhexa-2,4-dienoyl-CoA + H2O <=> 3-Hydroxy-5-methylhex-4-enoyl-CoA (R08093, EC 4.2.1.17). Catalysed by enoyl-CoA hydratase: AEM51_04750.
- 5-Methyl-3-oxo-4-hexenoyl-CoA <=> 3-Methylcrotonyl-CoA. 5-Methyl-3-oxo-4-hexenoyl-CoA + CoA <=> 3-Methylcrotonyl-CoA + Acetyl-CoA (R08095, EC 2.3.1.16). Catalysed by acetyl-CoA acyltransferase: AEM51_04055.
- O-Phospho-L-serine <=> 3-Phosphonooxypyruvate. O-Phospho-L-serine + 2-Oxoglutarate <=> 3-Phosphonooxypyruvate + L-Glutamate (R04173, EC 2.6.1.52). Catalysed by phosphoserine aminotransferase: AEM51_03935.
- 2,3,4,5-Tetrahydrodipicolinate <=> (2S,4S)-4-Hydroxy-2,3,4,5-tetrahydrodipicolinate. 2,3,4,5-Tetrahydrodipicolinate + NAD+ + H2O <=> (2S,4S)-4-Hydroxy-2,3,4,5-tetrahydrodipicolinate + NADH + H+ (R04198, EC 1.17.1.8). Catalysed by 4-hydroxy-tetrahydrodipicolinate reductase: AEM51_08955.
- 2,3,4,5-Tetrahydrodipicolinate <=> (2S,4S)-4-Hydroxy-2,3,4,5-tetrahydrodipicolinate. 2,3,4,5-Tetrahydrodipicolinate + NADP+ + H2O <=> (2S,4S)-4-Hydroxy-2,3,4,5-tetrahydrodipicolinate + NADPH + H+ (R04199, EC 1.17.1.8). Catalysed by 4-hydroxy-tetrahydrodipicolinate reductase: AEM51_08955.
- Protoanemonin <=> cis-Acetylacrylate. Protoanemonin + H2O <=> cis-Acetylacrylate (R05510, EC 3.1.1.45). Catalysed by carboxymethylenebutenolidase: AEM51_06425.
- 2,3,4,5-Tetrahydrodipicolinate <=> N-Succinyl-2-L-amino-6-oxoheptanedioate. Succinyl-CoA + 2,3,4,5-Tetrahydrodipicolinate + H2O <=> CoA + N-Succinyl-2-L-amino-6-oxoheptanedioate (R04365, EC 2.3.1.117). Catalysed by 2,3,4,5-tetrahydropyridine-2,6-dicarboxylate N-succinyltransferase: AEM51_09125.
- cis-4-Carboxymethylenebut-2-en-4-olide <=> 2-Maleylacetate. cis-4-Carboxymethylenebut-2-en-4-olide + H2O <=> 2-Maleylacetate (R03893, EC 3.1.1.45). Catalysed by carboxymethylenebutenolidase: AEM51_06425.
- Chloroacetaldehyde <=> Chloroacetic acid. Chloroacetaldehyde + NAD+ + H2O <=> Chloroacetic acid + NADH + H+ (R05286, EC 1.2.1.3). Catalysed by aldehyde dehydrogenase (NAD+): AEM51_01545.
- trans-3-Chloroallyl aldehyde <=> trans-3-Chloroacrylic acid. trans-3-Chloroallyl aldehyde + H2O <=> trans-3-Chloroacrylic acid + 2 H+ (R05237, EC 1.2.1.3). Catalysed by aldehyde dehydrogenase (NAD+): AEM51_01545.
- cis-3-Chloroallyl aldehyde <=> cis-3-Chloroacrylic acid. cis-3-Chloroallyl aldehyde + H2O <=> cis-3-Chloroacrylic acid + 2 H+ (R05238, EC 1.2.1.3). Catalysed by aldehyde dehydrogenase (NAD+): AEM51_01545.
- Benzoylacetyl-CoA <=> Benzoyl-CoA. Benzoylacetyl-CoA + CoA <=> Benzoyl-CoA + Acetyl-CoA (R05506, EC 2.3.1.16). Catalysed by acetyl-CoA acyltransferase: AEM51_04055.
- cis-2-Chloro-4-carboxymethylenebut-2-en-1,4-olide <=> 2-Chloromaleylacetate. cis-2-Chloro-4-carboxymethylenebut-2-en-1,4-olide + H2O <=> 2-Chloromaleylacetate (R05511, EC 3.1.1.45). Catalysed by carboxymethylenebutenolidase: AEM51_06425.
- trans-4-Carboxymethylenebut-2-en-4-olide <=> 2-Maleylacetate. trans-4-Carboxymethylenebut-2-en-4-olide + H2O <=> 2-Maleylacetate (R06838, EC 3.1.1.45). Catalysed by carboxymethylenebutenolidase: AEM51_06425.
- 2,5-Dichloro-carboxymethylenebut-2-en-4-olide <=> 2,5-Dichloro-4-oxohex-2-enedioate. 2,5-Dichloro-carboxymethylenebut-2-en-4-olide + H2O <=> 2,5-Dichloro-4-oxohex-2-enedioate (R06835, EC 3.1.1.45). Catalysed by carboxymethylenebutenolidase: AEM51_06425.
- 5-Fluoromuconolactone <=> 2-Maleylacetate. 5-Fluoromuconolactone + H2O <=> 2-Maleylacetate + Hydrofluoric acid (R08120, EC 3.1.1.45). Catalysed by carboxymethylenebutenolidase: AEM51_06425.
- 4-Fluoromuconolactone <=> 2-Maleylacetate. 4-Fluoromuconolactone + H2O <=> 2-Maleylacetate + Hydrofluoric acid (R08121, EC 3.1.1.45). Catalysed by carboxymethylenebutenolidase: AEM51_06425.
- 2,3,5-Trichlorodienelactone <=> 2,3,5-Trichloromaleylacetate. 2,3,5-Trichlorodienelactone + H2O <=> 2,3,5-Trichloromaleylacetate (R09136, EC 3.1.1.45). Catalysed by carboxymethylenebutenolidase: AEM51_06425.
- 3-Chloro-2-methyldienelactone <=> 3-Chloro-2-methylmaleylacetate. 3-Chloro-2-methyldienelactone + H2O <=> 3-Chloro-2-methylmaleylacetate (R09220, EC 3.1.1.45). Catalysed by carboxymethylenebutenolidase: AEM51_06425.
- 2-Chloro-5-methyl-cis-dienelactone <=> 2-Chloro-5-methylmaleylacetate. 2-Chloro-5-methyl-cis-dienelactone + H2O <=> 2-Chloro-5-methylmaleylacetate (R09222, EC 3.1.1.45). Catalysed by carboxymethylenebutenolidase: AEM51_06425.
- 3,24-Dioxocholest-4-en-26-oyl-CoA <=> 3-Oxochol-4-en-24-oyl-CoA. 3,24-Dioxocholest-4-en-26-oyl-CoA + CoA <=> 3-Oxochol-4-en-24-oyl-CoA + Propanoyl-CoA (R13467, EC 2.3.1.16). Catalysed by acetyl-CoA acyltransferase: AEM51_04055.
- 3,22-Dioxochol-4-en-24-oyl-CoA <=> 3-Oxopregnene-20-carboxyl-CoA. 3,22-Dioxochol-4-en-24-oyl-CoA + CoA <=> 3-Oxopregnene-20-carboxyl-CoA + Acetyl-CoA (R13471, EC 2.3.1.16). Catalysed by acetyl-CoA acyltransferase: AEM51_04055.
- 3-[(3aS,4S,5R,7aS)-5-Hydroxy-7a-methyl-1-oxooctahydro-1H-inden-4-yl]-3-oxopropanoyl-CoA <=> (3aS,4S,5R,7aS)-5-Hydroxy-7a-methyl-1-oxooctahydro-1H-indene-4-carboxyl-CoA + Acetyl-CoA. 3-[(3aS,4S,5R,7aS)-5-Hydroxy-7a-methyl-1-oxooctahydro-1H-inden-4-yl]-3-oxopropanoyl-CoA + CoA <=> (3aS,4S,5R,7aS)-5-Hydroxy-7a-methyl-1-oxooctahydro-1H-indene-4-carboxyl-CoA + Acetyl-CoA (R13479, EC 2.3.1.16). Catalysed by acetyl-CoA acyltransferase: AEM51_04055.
- 9-Carboxy-6-methyl-3,7-dioxononanoyl-CoA <=> 7-Carboxy-4-methyl-5-oxoheptanoyl-CoA. 9-Carboxy-6-methyl-3,7-dioxononanoyl-CoA + CoA <=> 7-Carboxy-4-methyl-5-oxoheptanoyl-CoA + Acetyl-CoA (R13483, EC 2.3.1.16). Catalysed by acetyl-CoA acyltransferase: AEM51_04055.

Modules complete in this genome
- Pentose phosphate pathway, non-oxidative phase, fructose-6P => ribose-5P (M00007)

Related pathways
- Glycolysis / Gluconeogenesis; Citrate cycle (TCA cycle); Pentose phosphate pathway; Fructose and mannose metabolism; Ascorbate and aldarate metabolism; Purine metabolism; Glycine, serine and threonine metabolism; Lysine biosynthesis; Lysine degradation; Tyrosine metabolism; Phenylalanine metabolism; Chlorocyclohexane and chlorobenzene degradation; Benzoate degradation; Fluorobenzoate degradation; Inositol phosphate metabolism; Pyruvate metabolism; Toluene degradation; Chloroalkane and chloroalkene degradation; Aminobenzoate degradation; Glyoxylate and dicarboxylate metabolism; Styrene degradation; Methane metabolism; Carbon fixation by Calvin cycle; Other carbon fixation pathways; Vitamin B6 metabolism; Nicotinate and nicotinamide metabolism; Pinene, camphor and geraniol degradation; Nitrogen metabolism; Sulfur metabolism
